Atrazine degradation in Staphylococcus aureus (strain ECT-R 2)
Subsystem of Path2Models BMID000000142376, a genome-scale metabolic model of Staphylococcus aureus (strain ECT-R 2). It holds 1 reaction and 3 genes.
The model assigns no subsystems; reactions are grouped by the KEGG pathway of their KEGG reaction, so a group may be only a fragment of its pathway. Arrows are two-way because the pipeline did not curate directions.

reaction | equation | compartment | EC | gene rule | PMID
Urea amidohydrolase | 2 H(+) + urea + H2O <=> CO(2) + 2 NH4(+) | intracellular | 3.5.1.5 | ECTR2_2148 or ECTR2_2149 or ECTR2_2150 | -

Genes: ECTR2_2148, ECTR2_2149, ECTR2_2150